Pentose and glucuronate interconversions in Corynebacterium urealyticum DSM 7111
Subsystem of 1267754.3 (emmamglass/PATHGENN), a genome-scale metabolic model of Corynebacterium urealyticum DSM 7111. It holds 3 reactions and 3 genes.
The model file names no subsystems; reactions are grouped by the subsystem or pathway that their identifiers have in BiGG, VMH, KEGG or MetaCyc, so a group may be only a fragment of its pathway.
Gene identifiers with a prefix, such as cur:cu0551, appear to be sequence matches in KEGG and can belong to other species.

- Glucose-1-phosphate + UTP <=> PPi + UDP-glucose in the cytosol. GALU (EC 2.7.7.9), encoded by cur:cu0551.
- 2-keto-3-deoxygluconate + NAD <=> 2,5-Diketo-3-deoxy-D-gluconate + NADH + H+ in the cytosol. 2-Dehydro-3-deoxy-D-gluconate:NAD+ 5-oxidoreductase (EC 1.1.1.125, 1.1.1.127), encoded by brx:BH708_01365.
- D-Altronate + NAD <=> D-Tagaturonate + NADH + H+ in the cytosol. D-Altronate:NAD+ 3-oxidoreductase (EC 1.1.1.58), encoded by sbu:SpiBuddy_3010.

Genes: cur:cu0551, brx:BH708_01365, sbu:SpiBuddy_3010